Pyrimidine synthesis in Streptococcus agalactiae GB00640
Subsystem of AGORA2 Streptococcus agalactiae GB00640, a genome-scale metabolic model of Streptococcus agalactiae GB00640, version 2.01. It holds 22 reactions and 20 genes.

reaction | equation | compartment | EC | gene rule | PMID
CBPS: Carbamoyl-Phosphate Synthase (Glutamine-Hydrolysing) | 2 ATP + L-glutamine + H2O + Bicarbonate -> 2 ADP + Carbamoyl phosphate + L-glutamate + 2 H+ + phosphate | cytosol | 6.3.5.5 | 1154925.3.168_1.peg or 1154925.3.169_4.peg or 1154925.3.2052_1.peg or 1154925.3.2053_4.peg | -
ASPCT: aspartate carbamoyltransferase | L-aspartate + Carbamoyl phosphate -> N-Carbamoyl-L-aspartate + H+ + phosphate | cytosol | 2.1.3.2 | 1154925.3.2054_5.peg | -
DHORTS: Dihydroorotase | (S)-dihydroorotate + H2O <-> N-Carbamoyl-L-aspartate + H+ | cytosol | 3.5.2.3 | 1154925.3.2055_6.peg or 1154925.3.511_6.peg | -
CTPS2: CTP Synthase (Glutamine) | ATP + L-glutamine + H2O + UTP -> ADP + CTP + L-glutamate + 2 H+ + phosphate | cytosol | 6.3.4.2 | 1154925.3.666_19.peg | -
DHORDfum: Fumarate dependent DHORD | (S)-dihydroorotate + Fumarate -> Orotate + Succinate | cytosol | 1.3.98.1 | 1154925.3.1156_9.peg | -
OROTPT: Orotidine-5-phosphate pyrophosphate phosphoribosyltransferase | Orotate + 5-Phospho-alpha-D-ribose 1-diphosphate -> Orotidine 5-phosphate + Diphosphate | cytosol | 2.4.2.10 | 1154925.3.2056_13.peg | -
OMPDC: Orotidine-5-Phosphate Decarboxylase | H+ + Orotidine 5-phosphate -> CO2 + UMP | cytosol | 4.1.1.23 | 1154925.3.2057_14.peg | -
URIK1: Uridine Kinase (ATP:Uridine) | ATP + Uridine -> ADP + H+ + UMP | cytosol | 2.7.1.213, 2.7.1.48 | SAG0334_RS112005 or udk | -
URIK10: cytidine kinase (dCTP:Cytidine) | Cytidine + dCTP -> CMP + dCDP + H+ | cytosol | 2.7.1.48 | SAG0334_RS112005 | -
URIK11: cytidine kinase (dUTP:Cytidine) | Cytidine + dUTP -> CMP + dUDP + H+ | cytosol | 2.7.1.48 | SAG0334_RS112005 | -
URIK12: cytidine kinase (dATP:Cytidine) | Cytidine + dATP -> CMP + dADP + H+ | cytosol | 2.7.1.48 | SAG0334_RS112005 | -
URIK13: cytidine kinase (dGTP:Cytidine) | Cytidine + dGTP -> CMP + dGDP + H+ | cytosol | 2.7.1.48 | SAG0334_RS112005 | -
URIK14: cytidine kinase (dTTP:Cytidine) | Cytidine + dTTP -> CMP + dTDP + H+ | cytosol | 2.7.1.48 | SAG0334_RS112005 | -
URIK2: uridine kinase (GTP:Uridine) | GTP + Uridine -> GDP + H+ + UMP | cytosol | 2.7.1.48 | SAG0334_RS112005 or udk | -
URIK3: uridine kinase (ITP:Uridine) | ITP(3-) + Uridine -> H+ + IDP(3-) + UMP | cytosol | 2.7.1.48 | SAG0334_RS112005 or udk | -
URIK4: uridine kinase (UTP:Uridine) | Uridine + UTP -> H+ + UDP + UMP | cytosol | 2.7.1.48 | SAG0334_RS112005 | -
URIK5: uridine kinase (dCTP:Uridine) | dCTP + Uridine -> dCDP + H+ + UMP | cytosol | 2.7.1.48 | SAG0334_RS112005 | -
URIK6: uridine kinase (dUTP:Uridine) | dUTP + Uridine -> dUDP + H+ + UMP | cytosol | 2.7.1.48 | SAG0334_RS112005 | -
URIK7: uridine kinase (dATP:Uridine) | dATP + Uridine -> dADP + H+ + UMP | cytosol | 2.7.1.48 | SAG0334_RS112005 | -
URIK8: uridine kinase (dGTP:Uridine) | dGTP + Uridine -> dGDP + H+ + UMP | cytosol | 2.7.1.48 | SAG0334_RS112005 | -
URIK9: uridine kinase (dTTP:Uridine) | dTTP + Uridine -> dTDP + H+ + UMP | cytosol | 2.7.1.48 | SAG0334_RS112005 | -
YUMPS: yUMP synthetase | alpha-D-Ribose 5-phosphate + uracil <-> H2O + Pseudouridine 5-phosphate | cytosol | 4.2.1.70 | (SAG0334_RS117655 and SAG0334_RS111285) or ((WP_001222207.1 or SAG0334_RS118820) and (SAG0334_RS119310 or SAG0334_RS112125) and unknown genes and SAG0334_RS120060 and unknown gene) | -

Genes: 1154925.3.2054_5.peg, 1154925.3.168_1.peg, 1154925.3.169_4.peg, 1154925.3.2052_1.peg, 1154925.3.2053_4.peg, 1154925.3.666_19.peg, 1154925.3.1156_9.peg, 1154925.3.2055_6.peg, 1154925.3.511_6.peg, 1154925.3.2057_14.peg, 1154925.3.2056_13.peg, SAG0334_RS112005, udk, SAG0334_RS117655, SAG0334_RS111285, WP_001222207.1, SAG0334_RS118820, SAG0334_RS119310, SAG0334_RS112125, SAG0334_RS120060